Ubiquinone and other terpenoid-quinone biosynthesis in Ochrobactrum anthropi ATCC 49188
Subsystem of AGORA2 Ochrobactrum anthropi ATCC 49188, a genome-scale metabolic model of Ochrobactrum anthropi ATCC 49188, version 2.01. It holds 14 reactions and 12 genes.
Reactions are grouped by the subsystem they have in other AGORA2 strains.

reaction | equation | compartment | EC | gene rule | PMID
AMMQLT8: S-adenosylmethione:2-demthylmenaquinole methyltransferase (menaquinone 8) | 2-Demethylmenaquinol 8 + S-Adenosyl-L-methionine → S-Adenosyl-L-homocysteine + H+ + Menaquinol 8 | cytoplasm | 2.1.1.163 | 439375.7.peg.1377 | -
AMMQT8r: S-adenosylmethione:2-demthylmenaquinone methyltransferase (menaquinone 8) | 2-Demethylmenaquinone 8 + S-Adenosyl-L-methionine ⇌ S-Adenosyl-L-homocysteine + H+ + Menaquinone 8 | cytoplasm | - | 439375.7.1377.peg | -
DMQMT2: 3-demethylubiquinone-9 3-o-methyltransferase | S-Adenosyl-L-methionine + 2-Octaprenyl-3-methyl-5-hydroxy-6-methoxy-1,4-benzoquinone ⇌ S-Adenosyl-L-homocysteine + Ubiquinone-8 | cytoplasm | 2.1.1.64 | 439375.7.1083_11.peg or 439375.7.1083_11.peg | -
HBZOPT: Hydroxybenzoate octaprenyltransferase | 4-hydroxybenzoate + all-trans-Octaprenyl diphosphate → 3-Octaprenyl-4-hydroxybenzoate + Diphosphate | cytoplasm | 2.5.1.39 | 439375.7.567_4.peg | -
OPHBDC: Octaprenyl-hydroxybenzoate decarboxylase | 3-Octaprenyl-4-hydroxybenzoate + H+ → 2-Octaprenylphenol + CO2 | cytoplasm | 4.1.1.- | g.1468.peg.2067 or g.1468.peg.4538 or g.1468.peg.2219 or g.1468.peg.4623 | -
NOPHMO: R04987 | 2-Octaprenylphenol + H+ + NADPH + O2 → 2-Octaprenyl-6-hydroxyphenol + H2O + NADP+ | cytoplasm | 1.14.13.- | 439375.7.1002.peg | -
OHPHM: 2-octaprenyl-6-hydroxyphenol methylase | 2-Octaprenyl-6-hydroxyphenol + S-Adenosyl-L-methionine → 2-Octaprenyl-6-methoxyphenol + S-Adenosyl-L-homocysteine + H+ | cytoplasm | 2.1.1.222, 2.1.1.64 | 439375.7.1083_11.peg or 439375.7.1083_11.peg | -
2OMPHH: 2-octaprenyl-6-methoxyphenol hydroxylase | 2-Octaprenyl-6-methoxyphenol + O2 → 2-Octaprenyl-6-methoxy-1,4-benzoquinone + H2O | cytoplasm | 1.14.13.- | 439375.7.1002.peg or 439375.7.3796.peg | -
OMPHHX3: 2-octaprenyl-6-methoxyphenol hydroxylase (anaerobic) | 2-Octaprenyl-6-methoxyphenol + 2 ATP + 3 H2O + NAD+ → 2-Octaprenyl-6-methoxy-1,4-benzoquinol + 2 ADP + 3 H+ + NADH + 2 phosphate | cytoplasm | 1.14.13.- | - | -
OMBZLM: 2-Octaprenyl-6-methoxy-benzoquinol methylase | 2-Octaprenyl-6-methoxy-1,4-benzoquinol + S-Adenosyl-L-methionine → 2-Octaprenyl-3-methyl-6-methoxy- 1,4-benzoquinol + S-Adenosyl-L-homocysteine + H+ | cytoplasm | 2.1.1.201 | 439375.7.peg.1377 | -
OMMBLHX3: 2-Octaprenyl-3-methyl-6-methoxy-1,4-benzoquinol hydroxylase (anaerobic) | 2-Octaprenyl-3-methyl-6-methoxy- 1,4-benzoquinol + 2 ATP + 3 H2O + NAD+ → 2-Octaprenyl-3-methyl-5-hydroxy-6-methoxy-1,4-benzoquinol + 2 ADP + 3 H+ + NADH + 2 phosphate | cytoplasm | 1.14.13.- | - | -
DMQMT: 3-Dimethylubiquinonol 3-methyltransferase | 2-Octaprenyl-3-methyl-5-hydroxy-6-methoxy-1,4-benzoquinol + S-Adenosyl-L-methionine → S-Adenosyl-L-homocysteine + H+ + Ubiquinol-8 | cytoplasm | 2.1.1.64 | 439375.7.peg.1083 | -
OPHHX: 2-Octaprenylphenol hydroxylase | 2-Octaprenylphenol + 0.5 O2 → 2-Octaprenyl-6-hydroxyphenol | cytoplasm | - | 439375.7.peg.1378 | -
OPHHX3: 2-Octaprenylphenol hydroxylase (anaerobic) | 2-Octaprenylphenol + 2 ATP + 3 H2O + NAD+ → 2-Octaprenyl-6-hydroxyphenol + 2 ADP + 3 H+ + NADH + 2 phosphate | cytoplasm | - | - | -